A KEGG organism pathway
Organism: Rhodococcus sp. ZPP (Prokaryotes > Bacteria > Actinomycetota > Rhodococcus)
Derived from the reference map by orthology, which does not show that the pathway is active here.
Only part of this genome's gene assignments is listed here.

Reaction sequence 1 (genes listed for only part of it):
(1) Sulfate <=> Adenylyl sulfate. ATP + Sulfate <=> Diphosphate + Adenylyl sulfate (R00529, EC 2.7.7.4). Catalysed by bifunctional enzyme CysN/CysC: cysC (HYG77_05515).
(2) Adenylyl sulfate => 3'-Phosphoadenylyl sulfate. ATP + Adenylyl sulfate <=> ADP + 3'-Phosphoadenylyl sulfate (R00509, EC 2.7.1.25). Catalysed by bifunctional enzyme CysN/CysC: cysC.
(3) 3'-Phosphoadenylyl sulfate => Sulfite. Reaction R02021.
(4) Sulfite <=> Hydrogen sulfide. Reaction R00858 or R00859.

Further reactions:
* Thiosulfate => Sulfite. Thiosulfate + Cyanide ion <=> Sulfite + Thiocyanate (R01931, EC 2.8.1.1). Catalysed by thiosulfate/3-mercaptopyruvate sulfurtransferase: HYG77_22430, HYG77_27770.
* Dimethyl sulfone => Methanesulfonic acid. Dimethyl sulfone + 2 Reduced FMN + 2 Oxygen <=> Methanesulfonic acid + Formaldehyde + 2 FMN + 2 H2O (R10203, EC 1.14.14.35). Catalysed by dimethylsulfone monooxygenase: sfnG (HYG77_19060).

Other genes on the map:
* cysT (HYG77_04110): sulfate/thiosulfate transport system permease protein [K02046]
* HYG77_04115: sulfate ABC transporter substrate-binding protein [K23163]

The pathway described above: Sulfur metabolism - Rhodococcus sp. ZPP
KEGG pathway rhzp00920
Class: Metabolism > Energy metabolism

Sulfur is an essential element for life and the metabolism of organic sulfur compounds plays an important role in the global sulfur cycle. Sulfur occurs in various oxidation states ranging from +6 in sulfate to -2 in sulfide (H2S). Sulfate reduction can occur in both an energy consuming assimilatory pathway and an energy producing dissimilatory pathway. The assimilatory pathway, which is found in a wide range of organisms, produces reduced sulfur compounds for the biosynthesis of S-containing amino acids and does not lead to direct excretion of sulfide. In the dissimilatory pathway, which is restricted to obligatory anaerobic bacterial and archaeal lineages, sulfate (or sulfur) is the terminal electron acceptor of the respiratory chain producing large quantities of inorganic sulfide. Both pathways start from the activation of sulfate by reaction with ATP to form adenylyl sulfate (APS). In the assimilatory pathway APS is converted to 3'-phosphoadenylyl sulfate (PAPS) and then reduced to sulfite, and sulfite is further reduced to sulfide by the assimilatory sulfite reductase. In the dissimilatory pathway APS is directly reduced to sulfite, and sulfite is further reduced to sulfide by the dissimilatory sulfite reductase. The capacity for oxidation of sulfur is quite widespread among bacteria and archaea, comprising phototrophs and chemolithoautotrophs. The SOX (sulfur-oxidation) system is a well-known sulfur oxidation pathway and is found in both photosynthetic and non-photosynthetic sulfur-oxidizing bacteria. Green sulfur bacteria and purple sulfur bacteria carry out anoxygenic photosynthesis with reduced sulfur compounds such as sulfide and elemental sulfur, as well as thiosulfate (in some species with the SOX system), as the electron donor for photoautotrophic growth. In some chemolithoautotrophic sulfur oxidizers (such as Thiobacillus denitrificans), it has been suggested that dissimilatory sulfur reduction enzymes operate in the reverse direction, forming a sulfur oxidation pathway from sulfite to APS and then to sulfate.

Modules complete in this genome:
* Assimilatory sulfate reduction, sulfate => H2S (M00176)
